AGORA2 Brevibacillus brevis NBRC 100599: Reactions with no subsystem
Organism: Brevibacillus brevis NBRC 100599
16 reactions and 43 genes.

- ADP [cytosol] + 4 H+ [extracellular space] + phosphate [cytosol] => ATP [cytosol] + H2O [cytosol] + 3 H+ [cytosol]. ATP synthase (four protons for one ATP) (EC 3.6.3.14), encoded by 358681.3.peg.5383 and 358681.3.peg.5384 and 358681.3.peg.5385 and 358681.3.peg.5386 and 358681.3.peg.5387 and 358681.3.peg.5388 and 358681.3.peg.5389 and 358681.3.peg.5390.
- 2 H+ [cytosol] + 0.5 O2 [cytosol] + Ubiquinol-8 [cytosol] => H2O [cytosol] + 2 H+ [extracellular space] + Ubiquinone-8 [cytosol]. cytochrome oxidase bd (ubiquinol-8: 2 protons) (EC 1.10.3.14), encoded by 358681.3.361.peg or 358681.3.362.peg or 358681.3.4553.peg or 358681.3.4554.peg.
- 4 H+ [cytosol] + Menaquinol 7 [cytosol] + 0.5 O2 [cytosol] => H2O [cytosol] + 4 H+ [extracellular space] + Menaquinone 7 [cytosol]. menaquinol oxidase (7:2 protons) (EC 1.10.3.12), encoded by unknown gene and g.1051.peg.409 and unknown genes.
- 2 Ferricytochrome c [cytosol] + H+ [cytosol] + Menaquinol 7 [cytosol] <=> 2 Ferrocytochrome C [cytosol] + 3 H+ [extracellular space] + Menaquinone 7 [cytosol]. Cytochrome-c reductase (menaquinol 7: 3 protons) (EC 1.10.2.2), encoded by g.1051.peg.1876 and g.1051.peg.1127 and g.1051.peg.1794.
- 2 Ferrocytochrome C + 2 H+ + 0.5 O2 => 2 Ferricytochrome c + H2O in the cytosol. cytochrome-c oxidase (2 protons) (EC 1.9.3.1), encoded by g.1051.peg.4169 or g.1051.peg.4435 or g.1051.peg.4038 or g.1051.peg.4315.
- 2 Ferrocytochrome C [cytosol] + 6 H+ [cytosol] + 0.5 O2 [cytosol] => 2 Ferricytochrome c [cytosol] + H2O [cytosol] + 4 H+ [extracellular space]. cytochrome-c oxidase (H+/e- = 2) (EC 1.9.3.1), encoded by g.1051.peg.4315 and g.1051.peg.4435 and g.1051.peg.4169 and g.1051.peg.4038.
- 2 Fe2+ + H+ + NAD+ <=> 2 Fe3+ + NADH in the cytosol. Fe2 NAD oxidoreductase, encoded by g.1051.peg.785 or g.1051.peg.178.
- 0.0079397 10-Formyltetrahydrofolate + 0.0079397 2-Demethylmenaquinone 8 + 0.0079397 5-Methyltetrahydrofolate + 0.0079397 acyl carrier protein + 0.0018061 Peptidoglycan polymer (n subunits) + 0.0079397 Adenosylcobalamin + 0.0018061 Anteisoheptadecanoyllipoteichoic acid (n=24), linked, unsubstituted + 0.0018061 Anteisoheptadecanoyllipoteichoic acid (n=24), linked, N-acetyl-D-glucosamine + 0.0018061 Anteisoheptadecanoyllipoteichoic acid (n=24), linked, D-alanine substituted + 0.0018061 Anteisoheptadecanoyllipoteichoic acid (n=24), linked, glucose substituted + 0.26756 L-alanine + 0.0079397 S-Adenosyl-L-methionine + 0.1934 L-arginine + 0.14833 L-asparagine + 0.14833 L-aspartate + 41.2914 ATP + 0.0079397 calcium(2+) + 0.0079397 Chloride + 0.0085871 cardiolipin (tetraoctadecanoyl, n-C18:0) + 0.0085871 cardiolipin (14-methyl-hexadecanoyl, anteiso-C17) + 0.0085871 cardiolipin (15-methyl-hexadecanoyl, iso-C17) + 0.0079397 CoA + 0.0079397 Co2+ + 0.026124 CTP + 0.0079397 Cu2+ + 0.056954 L-cysteine + 0.01417 dATP + 0.012704 dCTP + 0.012704 dGTP + DNA replication + 0.01417 dTTP + 0.0079397 FAD + 0.0079397 Fe2+ + 0.0079397 Fe3+ + 0.26101 L-glutamine + 0.26101 L-glutamate + 0.40933 Glycine + 0.0018061 glycerol teichoic acid (n=45), linked, unsubstituted + 0.0018061 glycerol teichoic acid (n=45), linked, D-ala substituted + 0.0018061 glycerol teichoic acid (n=45), linked, glucose substituted + 0.0079397 Reduced glutathione + 0.042403 GTP + 41.257 H+ + 0.081948 L-histidine + 0.0018061 Isoheptadecanoyllipoteichoic acid (n=24), linked, unsubstituted + 0.0018061 Isoheptadecanoyllipoteichoic acid (n=24), linked, N-acetyl-D-glucosamine + 0.0018061 Isoheptadecanoyllipoteichoic acid (n=24), linked, D-alanine substituted + 0.0018061 Isoheptadecanoyllipoteichoic acid (n=24), linked, glucose substituted + 0.27043 L-isoleucine + 0.0079397 potassium + 0.34746 L-leucine + 0.3237 L-lysine + 0.1135 L-methionine + 0.0079397 magnesium + 0.0079397 Mn2+ + 0.0079397 Menaquinone 8 + 0.0079397 NAD+ + 0.0079397 NADP+ + 0.0085871 phosphatidylethanolamine (dioctadecanoyl, n-C18:0) + 0.0085871 Phosphatidylethanolamine (14-methyl-hexadecanoyl, anteiso-C17) + 0.0085871 Phosphatidylethanolamine (15-methyl-hexadecanoyl, iso-C17) + 0.0085871 Phosphatidylglycerol (dioctadecanoyl, n-C18:0) + 0.0085871 Phosphatidylglycerol (14-methyl-hexadecanoyl, anteiso-C17) + 0.0085871 Phosphatidylglycerol (15-methyl-hexadecanoyl, iso-C17) + 0.17619 L-phenylalanine + 0.0079397 Protoheme + 0.16103 L-proline + Protein biosynthesis + 0.0079397 Putrescine + 0.0079397 Pyridoxal 5-phosphate + 0.0079397 Ubiquinone-8 + 0.0079397 Riboflavin + RNA transcription + 0.21675 L-serine + 0.0079397 Siroheme + 0.0079397 sulfate + 0.0079397 Spermidine + 0.0018061 Stearoyllipoteichoic acid (n=24), linked, unsubstituted + 0.0018061 Stearoyllipoteichoic acid (n=24), linked, N-acetyl-D-glucosamine + 0.0018061 Stearoyllipoteichoic acid (n=24), linked, D-alanine substituted + 0.0018061 Stearoyllipoteichoic acid (n=24), linked, glucose substituted + 0.0018061 minor teichoic acid (acetylgalactosamine glucose phosphate, n=30) + 0.0079397 5,6,7,8-Tetrahydrofolate + 0.0079397 Thiamine diphosphate + 0.18684 L-threonine + 0.054496 L-tryptophan + 0.11104 L-tyrosine + 0.0018061 Undecaprenyl diphosphate + 0.001806 UDP-D-glucuronate + 0.028225 UTP + 0.30772 L-valine + 0.0079397 Zinc => 0.0072242 Peptidoglycan polymer (n-1 subunits) + 41.257 ADP + 0.0079397 apoprotein + Produced biomass + 0.0079397 Cobinamide + 0.0079397 5,6-Dimethylbenzimidazole + 45.354 H2O + 41.2491 phosphate + 0.18489 Diphosphate in the cytosol. biomass191, no gene assigned.
- H+ + NADH + Riboflavin => NAD+ + Reduced riboflavin in the cytosol. flavin reductase (NAD) (EC 1.5.1.36, 1.5.1.41), encoded by g.1051.peg.1600.
- Hydrogen [cytosol] + 2 H+ [cytosol] + Ubiquinone-8 [cytosol] => 2 H+ [extracellular space] + Ubiquinol-8 [cytosol]. hydrogenase (ubiquinone-8: 2 protons) (EC 1.12.99.6), encoded by unknown genes and (g.1051.peg.2023 or g.1051.peg.3097).
- H+ + NADH + Ubiquinone-8 => NAD+ + Ubiquinol-8 in the cytosol. NADH dehydrogenase (ubiquinone-8 ) (EC 1.6.5.3), encoded by g.1051.peg.4085 or g.1051.peg.4882 or g.1051.peg.91.
- 4.5 H+ [cytosol] + NADH [cytosol] + Ubiquinone-8 [cytosol] => 3.5 H+ [extracellular space] + NAD+ [cytosol] + Ubiquinol-8 [cytosol]. NADH dehydrogenase (ubiquinone-8 & 3.5 protons) (EC 1.6.5.3), encoded by g.1051.peg.4576 and g.1051.peg.4262 and g.1051.peg.4063 and g.1051.peg.4010 and g.1051.peg.4238 and g.1051.peg.4290 and unknown gene and g.1051.peg.4088 and g.1051.peg.4984 and unknown gene and g.1051.peg.4891 and unknown gene and g.1051.peg.4423 and g.1051.peg.4818.
- 2-Demethylmenaquinone 8 + H+ + NADH => 2-Demethylmenaquinol 8 + NAD+ in the cytosol. NADH dehydrogenase (demethylmenaquinone-8 & 0 protons) (EC 1.6.5.3), encoded by g.1051.peg.4882 or g.1051.peg.91 or g.1051.peg.4085.
- 4 H+ [cytosol] + Menaquinol 8 [cytosol] + 0.5 O2 [cytosol] => H2O [cytosol] + 4 H+ [extracellular space] + Menaquinone 8 [cytosol]. Cytochrome oxidase, proton pump (Menaquinol) (EC 1.10.3.12), encoded by 358681.3.4952_8.peg or 358681.3.4953_7.peg or 358681.3.4954_6.peg or 358681.3.4955_5.peg.
- H+ + Menaquinone 8 + NADH => Menaquinol 8 + NAD+ in the cytosol. NADH dehydrogenase (menaquinone-8 & 0 protons) (EC 1.6.5.3), encoded by g.1051.peg.4085 or g.1051.peg.91 or g.1051.peg.4882.
- 2 H+ [cytosol] + Menaquinol 8 [cytosol] + 0.5 O2 [cytosol] => H2O [cytosol] + 2 H+ [extracellular space] + Menaquinone 8 [cytosol]. cytochrome oxidase bd (menaquinol-8: 2 protons) (EC 1.10.3.12), encoded by 358681.3.361.peg or 358681.3.362.peg or 358681.3.4553.peg or 358681.3.4554.peg.